Tyrosine metabolism - Pseudomonas fluorescens A506
KEGG pathway pfc00350
Organism: Pseudomonas fluorescens A506 (Prokaryotes > Bacteria > other Gammaproteobacteria > Pseudomonas)
Genes are placed on KEGG's reference pathway by orthology. The organism may not use every step.
Class: Metabolism > Amino acid metabolism

Tyrosine degradation, tyrosine => homogentisate (module M00044, complete in this genome)
1) L-Tyrosine <=> 3-(4-Hydroxyphenyl)pyruvate. L-Tyrosine + 2-Oxoglutarate <=> 3-(4-Hydroxyphenyl)pyruvate + L-Glutamate (R00734, EC 2.6.1.1, 2.6.1.57, 2.6.1.9). Catalysed by aspartate aminotransferase: PflA506_4619; aspartate aminotransferase: PflA506_3766; histidinol-phosphate aminotransferase: hisC_1 (PflA506_0884), hisC_2 (PflA506_1698), PflA506_4424; aromatic-amino-acid transaminase: PflA506_3522.
2) 3-(4-Hydroxyphenyl)pyruvate => Homogentisate. 3-(4-Hydroxyphenyl)pyruvate + Oxygen <=> Homogentisate + CO2 (R02521, EC 1.13.11.27). Catalysed by 4-hydroxyphenylpyruvate dioxygenase: hppD (PflA506_2727).
3) Homogentisate => 4-Maleylacetoacetate. Homogentisate + Oxygen <=> 4-Maleylacetoacetate (R02519, EC 1.13.11.5). Catalysed by homogentisate 1,2-dioxygenase: hmgA (PflA506_1004).
4) 4-Maleylacetoacetate <=> 4-Fumarylacetoacetate (R03181, EC 5.2.1.2). Catalysed by maleylacetoacetate isomerase: maiA (PflA506_1006).
5) 4-Fumarylacetoacetate => Acetoacetate + Fumarate. Acetoacetate + Fumarate <=> 4-Fumarylacetoacetate + H2O (R01364, EC 3.7.1.2). Catalysed by fumarylacetoacetase: fahA (PflA506_1005).

Homoprotocatechuate degradation, homoprotocatechuate => 2-oxohept-3-enedioate (module M00533, complete in this genome)
1) 3,4-Dihydroxyphenylacetate <=> 2-Hydroxy-5-carboxymethylmuconate semialdehyde. 3,4-Dihydroxyphenylacetate + Oxygen <=> 2-Hydroxy-5-carboxymethylmuconate semialdehyde (R03303, EC 1.13.11.15). Catalysed by 3,4-dihydroxyphenylacetate 2,3-dioxygenase: hpaD (PflA506_3397).
2) 2-Hydroxy-5-carboxymethylmuconate semialdehyde <=> 5-Carboxymethyl-2-hydroxymuconate. 2-Hydroxy-5-carboxymethylmuconate semialdehyde + NAD+ + H2O <=> 5-Carboxymethyl-2-hydroxymuconate + NADH + H+ (R04418, EC 1.2.1.60). Catalysed by 5-carboxymethyl-2-hydroxymuconic-semialdehyde dehydrogenase: hpaE (PflA506_3396).
3) 5-Carboxymethyl-2-hydroxymuconate <=> 5-Carboxy-2-oxohept-3-enedioate (R04379, EC 5.3.3.10). Catalysed by 5-carboxymethyl-2-hydroxymuconate isomerase: hpcD_2 (PflA506_1513), hpcD_1 (PflA506_3398).
4) 5-Carboxy-2-oxohept-3-enedioate => 2-Hydroxyhepta-2,4-dienedioate. 5-Carboxy-2-oxohept-3-enedioate <=> 2-Hydroxyhepta-2,4-dienedioate + CO2 (R04380, EC 4.1.1.68). Catalysed by 5-oxopent-3-ene-1,2,5-tricarboxylate decarboxylase / 2-hydroxyhepta-2,4-diene-1,7-dioate isomerase: hpaG_1 (PflA506_3394), hpaG_2 (PflA506_3395).
5) 2-Hydroxyhepta-2,4-dienedioate <=> 2-Oxohept-3-enedioate. 2-Oxohept-3-enedioate <=> 2-Hydroxyhepta-2,4-dienedioate (R04134, EC 5.3.3.-). Catalysed by 5-oxopent-3-ene-1,2,5-tricarboxylate decarboxylase / 2-hydroxyhepta-2,4-diene-1,7-dioate isomerase: hpaG_1, hpaG_2.

Catecholamine biosynthesis, tyrosine => dopamine => noradrenaline => adrenaline (module M00042, partly present)
1) L-Tyrosine => 3,4-Dihydroxy-L-phenylalanine. L-Tyrosine + Oxygen <=> 3,4-Dihydroxy-L-phenylalanine + H2O (R00731, EC 1.14.18.1). Catalysed by tyrosinase: melC2 (PflA506_4965).
2) 3,4-Dihydroxy-L-phenylalanine => Dopamine. 3,4-Dihydroxy-L-phenylalanine <=> Dopamine + CO2 (R02080, EC 4.1.1.28). Catalysed by aromatic-L-amino-acid/L-tryptophan decarboxylase: ddc (PflA506_1055).
3) Dopamine => L-Noradrenaline. Reaction R02535. No gene is listed for this step.
4) L-Noradrenaline => L-Adrenaline. Reaction R02533. No gene is listed for this step.

Further reactions
- 3,4-Dihydroxyphenylacetaldehyde => 3,4-Dihydroxyphenylacetate. 3,4-Dihydroxyphenylacetaldehyde + NAD+ + H2O <=> 3,4-Dihydroxyphenylacetate + NADH + H+ (R03300, EC 1.2.1.39). Catalysed by phenylacetaldehyde dehydrogenase: styD (PflA506_3415).
- 5,6-Dihydroxyindole => Indole-5,6-quinone. 2 5,6-Dihydroxyindole + Oxygen <=> 2 Indole-5,6-quinone + 2 H2O (R04884, EC 1.14.18.1). Catalysed by tyrosinase: melC2.
- L-Tyrosine => Tyramine. L-Tyrosine <=> Tyramine + CO2 (R00736, EC 4.1.1.28). Catalysed by aromatic-L-amino-acid/L-tryptophan decarboxylase: ddc.
- 4-Hydroxyphenylacetaldehyde <=> 4-Hydroxyphenylacetate. 4-Hydroxyphenylacetaldehyde + NAD+ + H2O <=> 4-Hydroxyphenylacetate + NADH + H+ (R02695, EC 1.2.1.39). Catalysed by phenylacetaldehyde dehydrogenase: styD.
- 4-Hydroxyphenylacetate => 3,4-Dihydroxyphenylacetate. 4-Hydroxyphenylacetate + Oxygen + NADH + H+ <=> 3,4-Dihydroxyphenylacetate + NAD+ + H2O (R02698, EC 1.14.14.9). Catalysed by 4-hydroxyphenylacetate 3-monooxygenase: PflA506_3413.
- L-Tyrosine => Dopaquinone. 3,4-Dihydroxy-L-phenylalanine + L-Tyrosine + Oxygen <=> Dopaquinone + 3,4-Dihydroxy-L-phenylalanine + H2O (R02078, EC 1.14.18.1). Catalysed by tyrosinase: melC2.
- 2-Hydroxyhepta-2,4-dienedioate => 2,4-Dihydroxyhept-2-enedioate. 2-Hydroxyhepta-2,4-dienedioate + H2O <=> 2,4-Dihydroxyhept-2-enedioate (R06897, EC 4.2.1.-). Catalysed by 2-oxo-hept-3-ene-1,7-dioate hydratase: hpaH (PflA506_3400).
- 2,4-Dihydroxyhept-2-enedioate => Succinate semialdehyde. Succinate semialdehyde + Pyruvate <=> 2,4-Dihydroxyhept-2-enedioate (R01647, EC 4.1.2.52). Catalysed by 4-hydroxy-2-oxoheptanedioate aldolase: hpaI (PflA506_3401).
- Succinate semialdehyde => Succinate. Succinate semialdehyde + NAD+ + H2O <=> Succinate + NADH + H+ (R00713, EC 1.2.1.16). Catalysed by succinate-semialdehyde dehydrogenase / glutarate-semialdehyde dehydrogenase: gabD (PflA506_0191).
- Succinate semialdehyde => Succinate. Succinate semialdehyde + NADP+ + H2O <=> Succinate + NADPH + H+ (R00714, EC 1.2.1.16, 1.2.1.79). Catalysed by succinate-semialdehyde dehydrogenase / glutarate-semialdehyde dehydrogenase: gabD.
- 2-Oxohept-3-enedioate => 2,4-Dihydroxyhept-2-enedioate. 2-Oxohept-3-enedioate + H2O <=> 2,4-Dihydroxyhept-2-enedioate (R04132, EC 4.2.1.-). Catalysed by 2-oxo-hept-3-ene-1,7-dioate hydratase: hpaH.
- 3,4-Dihydroxyphenylethyleneglycol <=> 3,4-Dihydroxymandelaldehyde. 3,4-Dihydroxyphenylethyleneglycol + NAD+ <=> 3,4-Dihydroxymandelaldehyde + NADH + H+ (R04880, EC 1.1.1.1). Catalysed by S-(hydroxymethyl)glutathione dehydrogenase / alcohol dehydrogenase: PflA506_1257; alcohol dehydrogenase: adhB (PflA506_1372).

Modules complete in this genome
- Tyrosine degradation, tyrosine => homogentisate (M00044)
- Homoprotocatechuate degradation, homoprotocatechuate => 2-oxohept-3-enedioate (M00533)
